Microbial metabolism in diverse environments - Clostridium pasteurianum BC1
KEGG pathway cpas01120
Organism: Clostridium pasteurianum BC1 (Prokaryotes > Bacteria > Clostridia > Clostridium)
Genes are placed on KEGG's reference pathway by orthology. The organism may not use every step.
Class: Pathway map

Pentose phosphate pathway, non-oxidative phase, fructose-6P => ribose-5P (module M00007, complete in this genome)
Step 1: D-Fructose 6-phosphate + D-Glyceraldehyde 3-phosphate <=> D-Erythrose 4-phosphate + D-Xylulose 5-phosphate (R01067, EC 2.2.1.1). Catalysed by transketolase: Clopa_0950, Clopa_0951, Clopa_3603, Clopa_3604, Clopa_4030, Clopa_4031, Clopa_4401.
Step 2: D-Erythrose 4-phosphate + D-Fructose 6-phosphate <=> Sedoheptulose 7-phosphate + D-Glyceraldehyde 3-phosphate. Sedoheptulose 7-phosphate + D-Glyceraldehyde 3-phosphate <=> D-Erythrose 4-phosphate + D-Fructose 6-phosphate (R08575, EC 2.2.1.2). Catalysed by transaldolase: Clopa_4235.
Step 3: Sedoheptulose 7-phosphate + D-Glyceraldehyde 3-phosphate <=> D-Ribose 5-phosphate + D-Xylulose 5-phosphate (R01641, EC 2.2.1.1). Catalysed by transketolase: Clopa_0950, Clopa_0951, Clopa_3603, Clopa_3604, Clopa_4030, Clopa_4031, Clopa_4401.
Step 4: D-Xylulose 5-phosphate <=> D-Ribulose 5-phosphate. D-Ribulose 5-phosphate <=> D-Xylulose 5-phosphate (R01529, EC 5.1.3.1). Catalysed by ribulose-phosphate 3-epimerase: Clopa_2457, Clopa_4028.
Step 5: D-Ribulose 5-phosphate <=> D-Ribose 5-phosphate. D-Ribose 5-phosphate <=> D-Ribulose 5-phosphate (R01056, EC 5.3.1.6). Catalysed by ribose 5-phosphate isomerase A: Clopa_3620; ribose 5-phosphate isomerase B: Clopa_0387, Clopa_0948, Clopa_3966, Clopa_4021.

Phosphate acetyltransferase-acetate kinase pathway, acetyl-CoA => acetate (module M00579, complete in this genome)
Step 1: Acetyl-CoA <=> Acetyl phosphate. Acetyl-CoA + Orthophosphate <=> CoA + Acetyl phosphate (R00230, EC 2.3.1.8). Catalysed by phosphate acetyltransferase: Clopa_2469.
Step 2: Acetyl phosphate <=> Acetate. ATP + Acetate <=> ADP + Acetyl phosphate (R00315, EC 2.7.2.1). Catalysed by acetate kinase: Clopa_2470.

Reductive pentose phosphate cycle (Calvin cycle) (module M00165, partly present)
Step 1: CO2 + D-Ribulose 1,5-bisphosphate <=> 3-Phospho-D-glycerate. Reaction R00024. No gene is listed for this step.
Step 2: 3-Phospho-D-glycerate <=> 3-Phospho-D-glyceroyl phosphate. ATP + 3-Phospho-D-glycerate <=> ADP + 3-Phospho-D-glyceroyl phosphate (R01512, EC 2.7.2.3). Catalysed by phosphoglycerate kinase: Clopa_3635.
Step 3: 3-Phospho-D-glyceroyl phosphate <=> D-Glyceraldehyde 3-phosphate. D-Glyceraldehyde 3-phosphate + Orthophosphate + NAD+ <=> 3-Phospho-D-glyceroyl phosphate + NADH + H+ (R01061, EC 1.2.1.12). Catalysed by glyceraldehyde 3-phosphate dehydrogenase (phosphorylating): Clopa_3636.
Step 4: D-Glyceraldehyde 3-phosphate <=> Glycerone phosphate (R01015, EC 5.3.1.1). Catalysed by triosephosphate isomerase (TIM): Clopa_3634.
Step 5: D-Glyceraldehyde 3-phosphate + Glycerone phosphate <=> D-Fructose 1,6-bisphosphate. D-Fructose 1,6-bisphosphate <=> Glycerone phosphate + D-Glyceraldehyde 3-phosphate (R01068, EC 4.1.2.13). Catalysed by fructose-bisphosphate aldolase, class I: Clopa_3783; fructose-bisphosphate aldolase, class II: Clopa_1251.
Step 6: D-Fructose 1,6-bisphosphate <=> D-Fructose 6-phosphate. D-Fructose 1,6-bisphosphate + H2O <=> D-Fructose 6-phosphate + Orthophosphate (R00762, EC 3.1.3.11). Catalysed by fructose-1,6-bisphosphatase II: Clopa_1831; fructose-1,6-bisphosphatase III: Clopa_3420.
Step 7: D-Fructose 6-phosphate + D-Glyceraldehyde 3-phosphate <=> D-Erythrose 4-phosphate + D-Xylulose 5-phosphate. Reaction R01067 (Clopa_0950, Clopa_0951, Clopa_3603, Clopa_3604, Clopa_4030, Clopa_4031, Clopa_4401), as in step 1 of module M00007.
Step 8: D-Erythrose 4-phosphate + Glycerone phosphate <=> Sedoheptulose 1,7-bisphosphate. Sedoheptulose 1,7-bisphosphate <=> Glycerone phosphate + D-Erythrose 4-phosphate (R01829, EC 4.1.2.13). Catalysed by fructose-bisphosphate aldolase, class I: Clopa_3783; fructose-bisphosphate aldolase, class II: Clopa_1251.
Step 9: From the product of step 7: D-Erythrose 4-phosphate + D-Fructose 6-phosphate <=> Sedoheptulose 7-phosphate + D-Glyceraldehyde 3-phosphate. Reaction R08575 (Clopa_4235), as in step 2 of module M00007.
Step 10: From the product of step 8: Sedoheptulose 1,7-bisphosphate <=> Sedoheptulose 7-phosphate. Reaction R01845. No gene is listed for this step.
Step 11: Sedoheptulose 7-phosphate + D-Glyceraldehyde 3-phosphate <=> D-Ribose 5-phosphate + D-Xylulose 5-phosphate. Reaction R01641 (Clopa_0950, Clopa_0951, Clopa_3603, Clopa_3604, Clopa_4030, Clopa_4031, Clopa_4401), as in step 3 of module M00007.
Step 12: D-Ribose 5-phosphate <=> D-Ribulose 5-phosphate. Reaction R01056 (Clopa_3620, Clopa_0387, Clopa_0948, Clopa_3966, Clopa_4021), as in step 5 of module M00007.
Step 13: From the product of step 11: D-Xylulose 5-phosphate <=> D-Ribulose 5-phosphate. Reaction R01529 (Clopa_2457, Clopa_4028), as in step 4 of module M00007.
Step 14: D-Ribulose 5-phosphate <=> D-Ribulose 1,5-bisphosphate. Reaction R01523. No gene is listed for this step.

Reductive citrate cycle (Arnon-Buchanan cycle) (module M00173, partly present)
Step 1: Acetyl-CoA <=> Pyruvate. 2 Reduced ferredoxin + Acetyl-CoA + CO2 + 2 H+ <=> 2 Oxidized ferredoxin + Pyruvate + CoA (R01196, EC 1.2.7.1, 1.2.7.11). Catalysed by 2-oxoglutarate/2-oxoacid ferredoxin oxidoreductase subunit alpha: Clopa_3689; 2-oxoglutarate/2-oxoacid ferredoxin oxidoreductase subunit beta: Clopa_3688; pyruvate-ferredoxin/flavodoxin oxidoreductase: Clopa_2984, Clopa_2985. Alternatively: Pyruvate + CoA + Oxidized flavodoxin <=> Acetyl-CoA + CO2 + Reduced flavodoxin (R10866, EC 1.2.8.1). Catalysed by pyruvate-ferredoxin/flavodoxin oxidoreductase: Clopa_2984, Clopa_2985.
Step 2: Pyruvate <=> Phosphoenolpyruvate. ATP + Pyruvate + Orthophosphate <=> AMP + Phosphoenolpyruvate + Diphosphate (R00206, EC 2.7.9.1). Catalysed by pyruvate, orthophosphate dikinase: Clopa_2212.
Step 3: Phosphoenolpyruvate <=> Oxaloacetate. Reaction R00345. No gene is listed for this step.
  Alternative to steps 2-3: Pyruvate <=> Oxaloacetate. ATP + Pyruvate + HCO3- <=> ADP + Orthophosphate + Oxaloacetate (R00344, EC 6.4.1.1). Catalysed by pyruvate carboxylase: Clopa_4405.
Step 4: Oxaloacetate <=> (S)-Malate. Reaction R00342. No gene is listed for this step.
Step 5: (S)-Malate <=> Fumarate. (S)-Malate <=> Fumarate + H2O (R01082, EC 4.2.1.2). Catalysed by fumarate hydratase subunit alpha: Clopa_4472; fumarate hydratase subunit beta: Clopa_4471.
Step 6: Fumarate <=> Succinate. Reaction R02164 or R00402. No gene is listed for this step.
Step 7: Succinate <=> Succinyl-CoA. Reaction R00405. No gene is listed for this step.
Step 8: Succinyl-CoA <=> 2-Oxoglutarate. 2 Reduced ferredoxin + Succinyl-CoA + CO2 + 2 H+ <=> 2 Oxidized ferredoxin + 2-Oxoglutarate + CoA (R01197, EC 1.2.7.11, 1.2.7.3). Catalysed by 2-oxoglutarate/2-oxoacid ferredoxin oxidoreductase subunit alpha: Clopa_3689; 2-oxoglutarate/2-oxoacid ferredoxin oxidoreductase subunit beta: Clopa_3688; 2-oxoglutarate ferredoxin oxidoreductase subunit delta: Clopa_3690; 2-oxoglutarate ferredoxin oxidoreductase subunit gamma: Clopa_3687.
Step 9: 2-Oxoglutarate <=> Isocitrate. Reaction R00267. No gene is listed for this step.
Step 10: Isocitrate <=> cis-Aconitate. Isocitrate <=> cis-Aconitate + H2O (R01900, EC 4.2.1.3). Catalysed by aconitate hydratase A / 2-methylisocitrate dehydratase: Clopa_3428.
Step 11: cis-Aconitate <=> Citrate. Citrate <=> cis-Aconitate + H2O (R01325, EC 4.2.1.3). Catalysed by aconitate hydratase A / 2-methylisocitrate dehydratase: Clopa_3428.
Step 12: Citrate <=> (3S)-Citryl-CoA. Reaction R01322. No gene is listed for this step.
Step 13: (3S)-Citryl-CoA <=> Oxaloacetate + Acetyl-CoA. Reaction R00354. No gene is listed for this step.

Pentose phosphate pathway (Pentose phosphate cycle) (module M00004, partly present)
Step 1: beta-D-Glucose 6-phosphate <=> D-Glucono-1,5-lactone 6-phosphate. Reaction R02736 or R10907. No gene is listed for this step.
Step 2: D-Glucono-1,5-lactone 6-phosphate <=> 6-Phospho-D-gluconate. Reaction R02035. No gene is listed for this step.
Step 3: 6-Phospho-D-gluconate <=> D-Ribulose 5-phosphate. Reaction R01528 or R10221. No gene is listed for this step.
Step 4: D-Ribulose 5-phosphate <=> D-Xylulose 5-phosphate. Reaction R01529 (Clopa_2457, Clopa_4028), as in step 4 of module M00007.
Step 5: From the product of step 3: D-Ribulose 5-phosphate <=> D-Ribose 5-phosphate. Reaction R01056 (Clopa_3620, Clopa_0387, Clopa_0948, Clopa_3966, Clopa_4021), as in step 5 of module M00007.
Step 6: D-Ribose 5-phosphate + D-Xylulose 5-phosphate <=> Sedoheptulose 7-phosphate + D-Glyceraldehyde 3-phosphate. Reaction R01641 (Clopa_0950, Clopa_0951, Clopa_3603, Clopa_3604, Clopa_4030, Clopa_4031, Clopa_4401), as in step 3 of module M00007.
Step 7: Sedoheptulose 7-phosphate + D-Glyceraldehyde 3-phosphate <=> D-Erythrose 4-phosphate + D-Fructose 6-phosphate. Reaction R08575 (Clopa_4235), as in step 2 of module M00007.
Step 8: D-Erythrose 4-phosphate + D-Xylulose 5-phosphate <=> D-Fructose 6-phosphate + D-Glyceraldehyde 3-phosphate. Reaction R01067 (Clopa_0950, Clopa_0951, Clopa_3603, Clopa_3604, Clopa_4030, Clopa_4031, Clopa_4401), as in step 1 of module M00007.
Step 9: D-Fructose 6-phosphate <=> alpha-D-Glucose 6-phosphate. alpha-D-Glucose 6-phosphate <=> D-Fructose 6-phosphate (R13199, EC 5.3.1.9). Catalysed by glucose-6-phosphate isomerase: Clopa_1401, Clopa_4421.
Step 10: alpha-D-Glucose 6-phosphate <=> beta-D-Glucose 6-phosphate (R02739, EC 5.3.1.9). Catalysed by glucose-6-phosphate isomerase: Clopa_1401, Clopa_4421.

Reductive acetyl-CoA pathway (Wood-Ljungdahl pathway) (module M00377, partly present)
Step 1: CO2 <=> CO. CO + H2O + 2 Oxidized ferredoxin <=> CO2 + 2 Reduced ferredoxin + 2 H+ (R07157, EC 1.2.7.4). Catalysed by anaerobic carbon-monoxide dehydrogenase iron sulfur subunit: Clopa_1483; anaerobic carbon-monoxide dehydrogenase catalytic subunit: Clopa_0057, Clopa_1484, Clopa_2128, Clopa_3232.
Step 2: From the substrate of step 1: CO2 <=> Formate. CO2 + Hydrogen <=> Formate (R12754, EC 1.17.98.5). Catalysed by formate dehydrogenase (hydrogenase) / hydrogen-dependent carbon dioxide reductase: Clopa_0987.
Step 3: Formate + Tetrahydrofolate <=> 10-Formyltetrahydrofolate. Tetrahydrofolate + Formate + ATP <=> ADP + Orthophosphate + 10-Formyltetrahydrofolate (R00943, EC 6.3.4.3). Catalysed by formate--tetrahydrofolate ligase: Clopa_4564.
Step 4: 10-Formyltetrahydrofolate <=> 5,10-Methenyltetrahydrofolate. 5,10-Methenyltetrahydrofolate + H2O <=> 10-Formyltetrahydrofolate + H+ (R01655, EC 3.5.4.9). Catalysed by methylenetetrahydrofolate dehydrogenase (NADP+) / methenyltetrahydrofolate cyclohydrolase: Clopa_2832.
Step 5: 5,10-Methenyltetrahydrofolate <=> 5,10-Methylenetetrahydrofolate. 5,10-Methylenetetrahydrofolate + NADP+ <=> 5,10-Methenyltetrahydrofolate + NADPH (R01220, EC 1.5.1.5). Catalysed by methylenetetrahydrofolate dehydrogenase (NADP+) / methenyltetrahydrofolate cyclohydrolase: Clopa_2832.
Step 6: 5,10-Methylenetetrahydrofolate <=> 5-Methyltetrahydrofolate. 5-Methyltetrahydrofolate + NAD+ <=> 5,10-Methylenetetrahydrofolate + NADH + H+ (R07168, EC 1.5.1.54). Catalysed by methylenetetrahydrofolate reductase (NADH): Clopa_4821.
Step 7: CO + 5-Methyltetrahydrofolate <=> Tetrahydrofolate + Acetyl-CoA. Reaction R02289 then R08433 or R10243. No gene is listed for this step.

Galacturonate degradation, bacteria, galacturonate => pyruvate + glyceraldehyde-3P (module M00631, partly present)
Step 1: D-Galacturonate <=> D-Tagaturonate (R01983, EC 5.3.1.12). Catalysed by glucuronate isomerase: Clopa_4711.
Step 2: D-Tagaturonate <=> D-Altronate. Reaction R02555. No gene is listed for this step.
Step 3: D-Altronate <=> 2-Dehydro-3-deoxy-D-gluconate. D-Altronate <=> 2-Dehydro-3-deoxy-D-gluconate + H2O (R01540, EC 4.2.1.7). Catalysed by altronate dehydratase small subunit: Clopa_0819; altronate dehydratase large subunit: Clopa_0820.
Step 4: 2-Dehydro-3-deoxy-D-gluconate <=> 2-Dehydro-3-deoxy-6-phospho-D-gluconate. ATP + 2-Dehydro-3-deoxy-D-gluconate <=> ADP + 2-Dehydro-3-deoxy-6-phospho-D-gluconate (R01541, EC 2.7.1.45). Catalysed by 2-dehydro-3-deoxygluconokinase: Clopa_2301, Clopa_4877.
Step 5: 2-Dehydro-3-deoxy-6-phospho-D-gluconate <=> Pyruvate + D-Glyceraldehyde 3-phosphate. 2-Dehydro-3-deoxy-6-phospho-D-gluconate <=> D-Glyceraldehyde 3-phosphate + Pyruvate (R05605, EC 4.1.2.14). Catalysed by 2-dehydro-3-deoxyphosphogluconate aldolase / (4S)-4-hydroxy-2-oxoglutarate aldolase: Clopa_0712, Clopa_4878.

Assimilatory sulfate reduction, sulfate => H2S (module M00176, partly present)
Step 1: Sulfate <=> Adenylyl sulfate. ATP + Sulfate <=> Diphosphate + Adenylyl sulfate (R00529, EC 2.7.7.4). Catalysed by bifunctional enzyme CysN/CysC: Clopa_4340; sulfate adenylyltransferase subunit 2: Clopa_4341.
Step 2: Adenylyl sulfate <=> 3'-Phosphoadenylyl sulfate. ATP + Adenylyl sulfate <=> ADP + 3'-Phosphoadenylyl sulfate (R00509, EC 2.7.1.25). Catalysed by adenylylsulfate kinase: Clopa_4348; bifunctional enzyme CysN/CysC: Clopa_4340.
Step 3: 3'-Phosphoadenylyl sulfate <=> Sulfite. Reaction R02021. No gene is listed for this step.
Step 4: Sulfite <=> Hydrogen sulfide. Hydrogen sulfide + 6 Oxidized ferredoxin + 3 H2O <=> Sulfite + 6 Reduced ferredoxin + 6 H+ (R00859, EC 1.8.7.1). Catalysed by sulfite reductase (ferredoxin): Clopa_4350.

Further reactions
  Acetyl-CoA <=> Malonyl-CoA. ATP + Acetyl-CoA + HCO3- <=> ADP + Orthophosphate + Malonyl-CoA (R00742, EC 6.4.1.2). Catalysed by acetyl-CoA carboxylase, biotin carboxylase subunit: Clopa_4806; acetyl-CoA carboxylase carboxyl transferase subunit alpha: Clopa_4804; acetyl-CoA carboxylase carboxyl transferase subunit beta: Clopa_4805; acetyl-CoA carboxylase biotin carboxyl carrier protein: Clopa_4808.
  4-Hydroxybutyryl-CoA <=> Crotonoyl-CoA. 4-Hydroxybutyryl-CoA <=> Crotonoyl-CoA + H2O (R10782, EC 4.2.1.120). Catalysed by 4-hydroxybutyryl-CoA dehydratase / vinylacetyl-CoA-Delta-isomerase: Clopa_4009.
  Acetoacetyl-CoA <=> Acetyl-CoA. 2 Acetyl-CoA <=> CoA + Acetoacetyl-CoA (R00238, EC 2.3.1.9). Catalysed by acetyl-CoA C-acetyltransferase: Clopa_2102, Clopa_3269, Clopa_4387.
  2-Hydroxymuconate <=> gamma-Oxalocrotonate (R03966, EC 5.3.2.6). Catalysed by 4-oxalocrotonate tautomerase: Clopa_0731, Clopa_1073, Clopa_1075.
  4-Hydroxy-2-oxopentanoate <=> Pyruvate + Acetaldehyde. Acetaldehyde + Pyruvate <=> 4-Hydroxy-2-oxopentanoate (R00750, EC 4.1.3.39). Catalysed by 4-hydroxy 2-oxovalerate aldolase: Clopa_0658, Clopa_1159.
  Acetaldehyde <=> Acetyl-CoA. Acetaldehyde + CoA + NAD+ <=> Acetyl-CoA + NADH + H+ (R00228, EC 1.2.1.10). Catalysed by acetaldehyde dehydrogenase / alcohol dehydrogenase: Clopa_1347, Clopa_1400, Clopa_1767.
  2-Hydroxy-5-methyl-cis,cis-muconate <=> 2-Oxo-5-methyl-cis-muconate (R05389, EC 5.3.2.6). Catalysed by 4-oxalocrotonate tautomerase: Clopa_0731, Clopa_1073, Clopa_1075.
  Oxaloacetate + Acetyl-CoA <=> Citrate. Citrate + CoA <=> Acetyl-CoA + H2O + Oxaloacetate (R00351, EC 2.3.3.3). Catalysed by citrate (Re)-synthase: Clopa_3429.
  2-Oxoglutarate <=> L-Glutamate. L-Glutamate + NADP+ + H2O <=> 2-Oxoglutarate + Ammonia + NADPH + H+ (R00248, EC 1.4.1.13). Catalysed by glutamate synthase (NADPH) large chain: Clopa_2400; glutamate synthase (NADPH) small chain: Clopa_1425, Clopa_2401.
  L-Lysine <=> D-Lysine (R00460, EC 5.1.1.10). Catalysed by amino-acid racemase: Clopa_1710, Clopa_3136.
  Glycine <=> L-Serine. 5,10-Methylenetetrahydrofolate + Glycine + H2O <=> Tetrahydrofolate + L-Serine (R00945, EC 2.1.2.1). Catalysed by glycine hydroxymethyltransferase: Clopa_2339.
  Hydroxypyruvate <=> D-Glycerate. D-Glycerate + NAD+ <=> Hydroxypyruvate + NADH + H+ (R01388, EC 1.1.1.81). Catalysed by glyoxylate/hydroxypyruvate/2-ketogluconate reductase: Clopa_4676.
  D-Glycerate <=> 2-Phospho-D-glycerate. D-Glycerate + ATP <=> 2-Phospho-D-glycerate + ADP (R08572, EC 2.7.1.165). Catalysed by glycerate 2-kinase: Clopa_3672.
  2-Phospho-D-glycerate <=> Phosphoenolpyruvate. 2-Phospho-D-glycerate <=> Phosphoenolpyruvate + H2O (R00658, EC 4.2.1.11). Catalysed by enolase 1/2/3: Clopa_3632.
  (3S)-3-Hydroxyadipyl-CoA <=> 3-Oxoadipyl-CoA. (3S)-3-Hydroxyadipyl-CoA + NAD+ <=> 3-Oxoadipyl-CoA + NADH + H+ (R06941, EC 1.1.1.157). Catalysed by 3-hydroxybutyryl-CoA dehydrogenase: Clopa_1423.
  (2R)-O-Phospho-3-sulfolactate <=> (2R)-3-Sulfolactate. (2R)-O-Phospho-3-sulfolactate + H2O <=> (2R)-3-Sulfolactate + Orthophosphate (R05789, EC 3.1.3.71). Catalysed by 2-phosphosulfolactate phosphatase: Clopa_4611.
  (2R)-3-Sulfolactate <=> 3-Sulfopyruvate. (2R)-3-Sulfolactate + NAD+ <=> 3-Sulfopyruvate + NADH + H+ (R07136, EC 1.1.1.337). Catalysed by L-2-hydroxycarboxylate dehydrogenase (NAD+): Clopa_1152.
  D-Galactonate <=> 2-Dehydro-3-deoxy-D-galactonate. D-Galactonate <=> 2-Dehydro-3-deoxy-D-galactonate + H2O (R03033, EC 4.2.1.6). Catalysed by galactonate dehydratase: Clopa_0716.
  L-Aspartate <=> 4-Phospho-L-aspartate. ATP + L-Aspartate <=> ADP + 4-Phospho-L-aspartate (R00480, EC 2.7.2.4). Catalysed by aspartate kinase: Clopa_0173, Clopa_1180, Clopa_4080.
  4-Phospho-L-aspartate <=> L-Aspartate 4-semialdehyde. L-Aspartate 4-semialdehyde + Orthophosphate + NADP+ <=> 4-Phospho-L-aspartate + NADPH + H+ (R02291, EC 1.2.1.11). Catalysed by aspartate-semialdehyde dehydrogenase: Clopa_4723.
  L-Ribulose 5-phosphate <=> D-Xylulose 5-phosphate (R05850, EC 5.1.3.4). Catalysed by L-ribulose-5-phosphate 4-epimerase: Clopa_3763.
  D-Fructose 6-phosphate <=> D-Fructose 1,6-bisphosphate. ATP + D-Fructose 6-phosphate <=> ADP + D-Fructose 1,6-bisphosphate (R00756, EC 2.7.1.11). Catalysed by 6-phosphofructokinase 1: Clopa_1337, Clopa_3574, Clopa_4020.
  Adenylyl sulfate <=> Sulfite. AMP + Sulfite + FAD <=> Adenylyl sulfate + FADH2 (R08553, EC 1.8.99.2). Catalysed by adenylylsulfate reductase, subunit A: Clopa_4347; adenylylsulfate reductase, subunit B: Clopa_4346.
  Nitrite <=> Ammonia. Ammonia + 2 H2O + 6 Oxidized ferredoxin <=> Nitrite + 6 Reduced ferredoxin + 6 H+ (R00790, EC 1.7.7.1). Catalysed by ferredoxin-nitrite reductase: Clopa_4268.
  (Z)-But-2-ene-1,2,3-tricarboxylate <=> (2S,3R)-3-Hydroxybutane-1,2,3-tricarboxylate. (2S,3R)-3-Hydroxybutane-1,2,3-tricarboxylate <=> (Z)-But-2-ene-1,2,3-tricarboxylate + H2O (R04425, EC 4.2.1.99). Catalysed by aconitate hydratase A / 2-methylisocitrate dehydratase: Clopa_3428.
  Acetaldehyde <=> Acetate. Acetaldehyde + NAD+ + H2O <=> Acetate + NADH + H+ (R00710, EC 1.2.1.3). Catalysed by aldehyde dehydrogenase (NAD+): Clopa_2141.
  Acetylene <=> Ethylene. Acetylene + Reduced ferredoxin + 2 H+ + ATP + H2O <=> Ethylene + Oxidized ferredoxin + ADP + Orthophosphate (R05496, EC 1.18.6.1). Catalysed by nitrogenase molybdenum-iron protein alpha chain: Clopa_1023, Clopa_2126, Clopa_2358, Clopa_2678, Clopa_3463, Clopa_4170, Clopa_4182, Clopa_4189, Clopa_4213, Clopa_4237, Clopa_4707, Clopa_4845; nitrogenase iron protein NifH: Clopa_1056, Clopa_3464, Clopa_3465, Clopa_3474, Clopa_4148, Clopa_4183; nitrogenase molybdenum-iron protein beta chain: Clopa_1024, Clopa_1025, Clopa_2127, Clopa_2359, Clopa_2677, Clopa_3462, Clopa_4134, Clopa_4181, Clopa_4188, Clopa_4212, Clopa_4238, Clopa_4706, Clopa_4846.
  Glycolate <=> Glyoxylate. Glycolate + NADP+ <=> Glyoxylate + NADPH + H+ (R00465, EC 1.1.1.79). Catalysed by glyoxylate/hydroxypyruvate/2-ketogluconate reductase: Clopa_4676.
  Pyruvate <=> Phosphoenolpyruvate. ATP + Pyruvate <=> ADP + Phosphoenolpyruvate (R00200, EC 2.7.1.40). Catalysed by pyruvate kinase: Clopa_0640, Clopa_3255, Clopa_3573.
  Pyruvate <=> Acetyl-CoA. Acetyl-CoA + Formate <=> CoA + Pyruvate (R00212, EC 2.3.1.54). Catalysed by formate C-acetyltransferase: Clopa_0161.
  (S)-3-Hydroxybutanoyl-CoA <=> Acetoacetyl-CoA. (S)-3-Hydroxybutanoyl-CoA + NADP+ <=> Acetoacetyl-CoA + NADPH + H+ (R01976, EC 1.1.1.157). Catalysed by 3-hydroxybutyryl-CoA dehydrogenase: Clopa_1423.
  L-Glutamate <=> L-Glutamine. 2 L-Glutamate + NADP+ <=> L-Glutamine + 2-Oxoglutarate + NADPH + H+ (R00114, EC 1.4.1.13). Catalysed by glutamate synthase (NADPH) large chain: Clopa_2400; glutamate synthase (NADPH) small chain: Clopa_1425, Clopa_2401.
  L-Glutamate <=> 4-Aminobutanoate. L-Glutamate <=> 4-Aminobutanoate + CO2 (R00261, EC 4.1.1.15). Catalysed by glutamate decarboxylase: Clopa_0605.
  L-Glutamate <=> L-Glutamyl-tRNA(Glu). tRNA(Glu) + L-Glutamate + ATP <=> L-Glutamyl-tRNA(Glu) + Diphosphate + AMP (R05578, EC 6.1.1.17). Catalysed by glutamyl-tRNA synthetase: Clopa_3348.
  L-Glutamyl-tRNA(Glu) <=> (S)-4-Amino-5-oxopentanoate. L-Glutamyl-tRNA(Glu) + NADPH + H+ <=> (S)-4-Amino-5-oxopentanoate + tRNA(Glu) + NADP+ (R04109, EC 1.2.1.70). Catalysed by glutamyl-tRNA reductase: Clopa_4339.
  (S)-4-Amino-5-oxopentanoate <=> 5-Aminolevulinate. 5-Aminolevulinate <=> (S)-4-Amino-5-oxopentanoate (R02272, EC 5.4.3.8). Catalysed by glutamate-1-semialdehyde 2,1-aminomutase: Clopa_4336.
  5-Aminolevulinate <=> Porphobilinogen. 2 5-Aminolevulinate <=> Porphobilinogen + 2 H2O (R00036, EC 4.2.1.24). Catalysed by porphobilinogen synthase: Clopa_1199.
  Porphobilinogen <=> Hydroxymethylbilane. 4 Porphobilinogen + H2O <=> Hydroxymethylbilane + 4 Ammonia (R00084, EC 2.5.1.61). Catalysed by hydroxymethylbilane synthase: Clopa_4338.
  Hydroxymethylbilane <=> Uroporphyrinogen III. Hydroxymethylbilane <=> Uroporphyrinogen III + H2O (R03165, EC 4.2.1.75). Catalysed by uroporphyrinogen III methyltransferase / synthase: Clopa_4337.
  Uroporphyrinogen III <=> Precorrin 2. 2 S-Adenosyl-L-methionine + Uroporphyrinogen III <=> 2 S-Adenosyl-L-homocysteine + Precorrin 2 (R03194, EC 2.1.1.107). Catalysed by uroporphyrinogen III methyltransferase / synthase: Clopa_4337.
  Isocitrate <=> 2-Oxoglutarate. Isocitrate + NAD+ <=> 2-Oxoglutarate + CO2 + NADH + H+ (R00709, EC 1.1.1.41). Catalysed by isocitrate dehydrogenase (NAD+): Clopa_3427.
  3-Phospho-D-glycerate <=> 3-Phosphonooxypyruvate. 3-Phospho-D-glycerate + NAD+ <=> 3-Phosphonooxypyruvate + NADH + H+ (R01513, EC 1.1.1.95). Catalysed by D-3-phosphoglycerate dehydrogenase / 2-oxoglutarate reductase: Clopa_0018, Clopa_4720.
  D-Glyceraldehyde 3-phosphate <=> 3-Phospho-D-glycerate. D-Glyceraldehyde 3-phosphate + NADP+ + H2O <=> 3-Phospho-D-glycerate + NADPH + H+ (R01058, EC 1.2.1.9). Catalysed by glyceraldehyde-3-phosphate dehydrogenase (NADP+): Clopa_3496.
  Glycerone phosphate <=> Methylglyoxal. Glycerone phosphate <=> Methylglyoxal + Orthophosphate (R01016, EC 4.2.3.3). Catalysed by methylglyoxal synthase: Clopa_3454.
  D-Ribose 5-phosphate <=> 5-Phospho-alpha-D-ribose 1-diphosphate. ATP + D-Ribose 5-phosphate <=> AMP + 5-Phospho-alpha-D-ribose 1-diphosphate (R01049, EC 2.7.6.1). Catalysed by ribose-phosphate pyrophosphokinase: Clopa_1111, Clopa_4592.
  D-Lysine <=> 6-Amino-2-oxohexanoate. D-Lysine + 2-Oxo acid <=> 6-Amino-2-oxohexanoate + D-Amino acid (R02851, EC 2.6.1.21). Catalysed by D-alanine transaminase: Clopa_4869.
  L-Serine <=> O-Acetyl-L-serine. L-Serine + Acetyl-CoA <=> O-Acetyl-L-serine + CoA (R00586, EC 2.3.1.30). Catalysed by serine O-acetyltransferase: Clopa_0445, Clopa_0866, Clopa_1274.
  Hydrogen sulfide + O-Acetyl-L-serine <=> Acetate + L-Cysteine. O-Acetyl-L-serine + Hydrogen sulfide <=> L-Cysteine + Acetate (R00897, EC 2.5.1.47). Catalysed by cysteine synthase: Clopa_0533, Clopa_1757, Clopa_3188, Clopa_4043, Clopa_4192, Clopa_4205.
  L-Serine <=> 5,10-Methylenetetrahydromethanopterin. L-Serine + 5,6,7,8-Tetrahydromethanopterin <=> 5,10-Methylenetetrahydromethanopterin + Glycine + H2O (R09099, EC 2.1.2.1). Catalysed by glycine hydroxymethyltransferase: Clopa_2339.
  2-Phospho-D-glycerate <=> 3-Phospho-D-glycerate (R01518, EC 5.4.2.11, 5.4.2.12). Catalysed by 2,3-bisphosphoglycerate-dependent phosphoglycerate mutase: Clopa_1319; 2,3-bisphosphoglycerate-independent phosphoglycerate mutase: Clopa_3633.
  alpha-D-Glucose 6-phosphate <=> beta-D-Fructose 6-phosphate (R02740, EC 5.3.1.9). Catalysed by glucose-6-phosphate isomerase: Clopa_1401, Clopa_4421.
  D-Gluconic acid <=> 2-Keto-D-gluconic acid. D-Gluconic acid + NADP+ <=> 2-Keto-D-gluconic acid + NADPH + H+ (R01739, EC 1.1.1.215). Catalysed by glyoxylate/hydroxypyruvate/2-ketogluconate reductase: Clopa_4676.
  2-Dehydro-3-deoxy-D-gluconate <=> (4S)-4,6-Dihydroxy-2,5-dioxohexanoate. 2-Dehydro-3-deoxy-D-gluconate + NAD+ <=> (4S)-4,6-Dihydroxy-2,5-dioxohexanoate + NADH + H+ (R01542, EC 1.1.1.127). Catalysed by 2-dehydro-3-deoxy-D-gluconate 5-dehydrogenase: Clopa_1615.
  L-Aspartate 4-semialdehyde <=> (2S,4S)-4-Hydroxy-2,3,4,5-tetrahydrodipicolinate. L-Aspartate 4-semialdehyde + Pyruvate <=> (2S,4S)-4-Hydroxy-2,3,4,5-tetrahydrodipicolinate + H2O (R10147, EC 4.3.3.7). Catalysed by 4-hydroxy-tetrahydrodipicolinate synthase: Clopa_2021, Clopa_3106.
  Urea <=> HCO3- + Ammonia. Urea + 2 H2O <=> HCO3- + 2 Ammonia (R13420, EC 3.5.1.5). Catalysed by urease subunit gamma: Clopa_0642.
  Ammonia <=> L-Glutamine. ATP + L-Glutamate + Ammonia <=> ADP + Orthophosphate + L-Glutamine (R00253, EC 6.3.1.2). Catalysed by glutamine synthetase: Clopa_4623.
  O-Succinyl-L-homoserine + Hydrogen sulfide <=> L-Homocysteine + Succinate (R01288, EC 2.5.1.48). Catalysed by cystathionine gamma-synthase: Clopa_1663.
  Nitrogen <=> Ammonia. 16 ATP + Nitrogen + 8 Reduced ferredoxin + 8 H+ + 16 H2O <=> 16 Orthophosphate + 16 ADP + 8 Oxidized ferredoxin + 2 Ammonia + Hydrogen (R05185, EC 1.18.6.1). Catalysed by nitrogenase molybdenum-iron protein alpha chain: Clopa_1023, Clopa_2126, Clopa_2358, Clopa_2678, Clopa_3463, Clopa_4170, Clopa_4182, Clopa_4189, Clopa_4213, Clopa_4237, Clopa_4707, Clopa_4845; nitrogenase iron protein NifH: Clopa_1056, Clopa_3464, Clopa_3465, Clopa_3474, Clopa_4148, Clopa_4183; nitrogenase molybdenum-iron protein beta chain: Clopa_1024, Clopa_1025, Clopa_2127, Clopa_2359, Clopa_2677, Clopa_3462, Clopa_4134, Clopa_4181, Clopa_4188, Clopa_4212, Clopa_4238, Clopa_4706, Clopa_4846.
  D-Glucose 1-phosphate <=> UDP-glucose. UTP + D-Glucose 1-phosphate <=> Diphosphate + UDP-glucose (R00289, EC 2.7.7.9). Catalysed by UTP--glucose-1-phosphate uridylyltransferase: Clopa_0875, Clopa_0882, Clopa_0918, Clopa_3051.
  UDP-glucose <=> UDP-glucuronate. UDP-glucose + H2O + 2 NAD+ <=> UDP-glucuronate + 2 NADH + 2 H+ (R00286, EC 1.1.1.22). Catalysed by UDPglucose 6-dehydrogenase: Clopa_0443, Clopa_0855.
  O-Phospho-L-serine <=> L-Serine. O-Phospho-L-serine + H2O <=> L-Serine + Orthophosphate (R00582, EC 3.1.3.3). Catalysed by phosphoserine phosphatase: Clopa_2035.
  Ethanol <=> Acetaldehyde. Ethanol + NAD+ <=> Acetaldehyde + NADH + H+ (R00754, EC 1.1.1.1). Catalysed by acetaldehyde dehydrogenase / alcohol dehydrogenase: Clopa_1347, Clopa_1400, Clopa_1767.
  D-Fructose 1-phosphate <=> Glycerone phosphate. D-Fructose 1-phosphate <=> Glycerone phosphate + D-Glyceraldehyde (R02568, EC 4.1.2.13). Catalysed by fructose-bisphosphate aldolase, class I: Clopa_3783; fructose-bisphosphate aldolase, class II: Clopa_1251.
  beta-D-Glucose <=> beta-D-Glucose 6-phosphate. ATP + beta-D-Glucose <=> ADP + beta-D-Glucose 6-phosphate (R01600, EC 2.7.1.2). Catalysed by glucokinase: Clopa_3905, Clopa_3919, Clopa_3927.
  alpha-D-Glucose <=> alpha-D-Glucose 6-phosphate. ATP + alpha-D-Glucose <=> ADP + alpha-D-Glucose 6-phosphate (R01786, EC 2.7.1.2). Catalysed by glucokinase: Clopa_3905, Clopa_3919, Clopa_3927.
  D-Glucose 1-phosphate <=> alpha-D-Glucose 6-phosphate (R00959, EC 5.4.2.2). Catalysed by phosphoglucomutase: Clopa_0885, Clopa_3053.
  Butanal <=> Butanoyl-CoA. Butanal + CoA + NAD+ <=> Butanoyl-CoA + NADH + H+ (R01172, EC 1.2.1.10). Catalysed by acetaldehyde dehydrogenase / alcohol dehydrogenase: Clopa_1347, Clopa_1400, Clopa_1767.
  Butanoyl-CoA <=> Crotonoyl-CoA. Butanoyl-CoA + NAD+ <=> Crotonoyl-CoA + NADH + H+ (R01171, EC 1.3.1.44). Catalysed by enoyl-[acyl-carrier protein] reductase / trans-2-enoyl-CoA reductase (NAD+): Clopa_3224.
  Butanoyl-CoA <=> Crotonoyl-CoA. Butanoyl-CoA + FAD <=> FADH2 + Crotonoyl-CoA (R01175, EC 1.3.8.1). Catalysed by butyryl-CoA dehydrogenase: Clopa_1420.
  Benzoyl phosphate <=> Benzoate. Benzoyl phosphate + H2O <=> Benzoate + Orthophosphate (R01421, EC 3.6.1.7). Catalysed by acylphosphatase: Clopa_2355.
  D-Glucuronate <=> D-Fructuronate (R01482, EC 5.3.1.12). Catalysed by glucuronate isomerase: Clopa_4711.
  L-Homoserine <=> O-Phospho-L-homoserine. ATP + L-Homoserine <=> ADP + O-Phospho-L-homoserine (R01771, EC 2.7.1.39). Catalysed by homoserine kinase: Clopa_3499.
  O-Phospho-L-homoserine <=> L-Threonine. O-Phospho-L-homoserine + H2O <=> L-Threonine + Orthophosphate (R01466, EC 4.2.3.1). Catalysed by threonine synthase: Clopa_1149, Clopa_3501.
  L-Homoserine <=> L-Aspartate 4-semialdehyde. L-Homoserine + NAD+ <=> L-Aspartate 4-semialdehyde + NADH + H+ (R01773, EC 1.1.1.3). Catalysed by homoserine dehydrogenase: Clopa_3500.
  L-Homoserine <=> L-Aspartate 4-semialdehyde. L-Homoserine + NADP+ <=> L-Aspartate 4-semialdehyde + NADPH + H+ (R01775, EC 1.1.1.3). Catalysed by homoserine dehydrogenase: Clopa_3500.
  L-Homoserine <=> O-Succinyl-L-homoserine. Succinyl-CoA + L-Homoserine <=> CoA + O-Succinyl-L-homoserine (R01777, EC 2.3.1.46). Catalysed by homoserine O-succinyltransferase/O-acetyltransferase: Clopa_1616, Clopa_4417.
  (S)-Lactate <=> Pyruvate. (S)-Lactate + NAD+ <=> Pyruvate + NADH + H+ (R00703, EC 1.1.1.27). Catalysed by L-lactate dehydrogenase: Clopa_2980, Clopa_4803.
  N-Succinyl-LL-2,6-diaminoheptanedioate <=> LL-2,6-Diaminoheptanedioate. N-Succinyl-LL-2,6-diaminoheptanedioate + H2O <=> Succinate + LL-2,6-Diaminoheptanedioate (R02734, EC 3.5.1.18). Catalysed by succinyl-diaminopimelate desuccinylase: Clopa_3984.
  LL-2,6-Diaminoheptanedioate <=> meso-2,6-Diaminoheptanedioate (R02735, EC 5.1.1.7). Catalysed by diaminopimelate epimerase: Clopa_0410.
  meso-2,6-Diaminoheptanedioate <=> L-Lysine. meso-2,6-Diaminoheptanedioate <=> L-Lysine + CO2 (R00451, EC 4.1.1.20). Catalysed by diaminopimelate decarboxylase: Clopa_1181, Clopa_1756.
  D-Fructose <=> D-Fructose 1-phosphate. Protein N(pi)-phospho-L-histidine + D-Fructose <=> Protein histidine + D-Fructose 1-phosphate (R03232, EC 2.7.1.202). Catalysed by fructose PTS system EIIBC or EIIC component: Clopa_4466, Clopa_4842.
  2-Carboxy-2,5-dihydro-5-oxofuran-2-acetate <=> 2-Oxo-2,3-dihydrofuran-5-acetate. 2-Carboxy-2,5-dihydro-5-oxofuran-2-acetate <=> 2-Oxo-2,3-dihydrofuran-5-acetate + CO2 (R03470, EC 4.1.1.44). Catalysed by 4-carboxymuconolactone decarboxylase: Clopa_2708, Clopa_3876.
  Butanal <=> 1-Butanol. Butanal + NADH + H+ <=> 1-Butanol + NAD+ (R03544, EC 1.1.1.-). Catalysed by butanol dehydrogenase: Clopa_2874.
  Butanal <=> 1-Butanol. Butanal + NADPH + H+ <=> 1-Butanol + NADP+ (R03545, EC 1.1.1.-). Catalysed by butanol dehydrogenase: Clopa_2874.
  D-Allose 6-phosphate <=> D-Allulose 6-phosphate (R09030, EC 5.3.1.6). Catalysed by ribose 5-phosphate isomerase B: Clopa_0387, Clopa_0948, Clopa_3966, Clopa_4021.
  2,3,4,5-Tetrahydrodipicolinate <=> (2S,4S)-4-Hydroxy-2,3,4,5-tetrahydrodipicolinate. 2,3,4,5-Tetrahydrodipicolinate + NAD+ + H2O <=> (2S,4S)-4-Hydroxy-2,3,4,5-tetrahydrodipicolinate + NADH + H+ (R04198, EC 1.17.1.8). Catalysed by 4-hydroxy-tetrahydrodipicolinate reductase: Clopa_3107.
  2,3,4,5-Tetrahydrodipicolinate <=> (2S,4S)-4-Hydroxy-2,3,4,5-tetrahydrodipicolinate. 2,3,4,5-Tetrahydrodipicolinate + NADP+ + H2O <=> (2S,4S)-4-Hydroxy-2,3,4,5-tetrahydrodipicolinate + NADPH + H+ (R04199, EC 1.17.1.8). Catalysed by 4-hydroxy-tetrahydrodipicolinate reductase: Clopa_3107.
  2,3,4,5-Tetrahydrodipicolinate <=> N-Succinyl-2-L-amino-6-oxoheptanedioate. Succinyl-CoA + 2,3,4,5-Tetrahydrodipicolinate + H2O <=> CoA + N-Succinyl-2-L-amino-6-oxoheptanedioate (R04365, EC 2.3.1.117). Catalysed by 2,3,4,5-tetrahydropyridine-2,6-dicarboxylate N-succinyltransferase: Clopa_3114.
  N-Succinyl-LL-2,6-diaminoheptanedioate <=> N-Succinyl-2-L-amino-6-oxoheptanedioate. N-Succinyl-LL-2,6-diaminoheptanedioate + 2-Oxoglutarate <=> N-Succinyl-2-L-amino-6-oxoheptanedioate + L-Glutamate (R04475, EC 2.6.1.17). Catalysed by acetylornithine/N-succinyldiaminopimelate aminotransferase: Clopa_0616, Clopa_3120.
  Chloroacetaldehyde <=> Chloroacetic acid. Chloroacetaldehyde + NAD+ + H2O <=> Chloroacetic acid + NADH + H+ (R05286, EC 1.2.1.3). Catalysed by aldehyde dehydrogenase (NAD+): Clopa_2141.
  trans-3-Chloro-2-propene-1-ol <=> trans-3-Chloroallyl aldehyde. trans-3-Chloro-2-propene-1-ol + NAD+ <=> trans-3-Chloroallyl aldehyde + NADH + H+ (R05233, EC 1.1.1.1). Catalysed by acetaldehyde dehydrogenase / alcohol dehydrogenase: Clopa_1347, Clopa_1400, Clopa_1767.
  trans-3-Chloroallyl aldehyde <=> trans-3-Chloroacrylic acid. trans-3-Chloroallyl aldehyde + H2O <=> trans-3-Chloroacrylic acid + 2 H+ (R05237, EC 1.2.1.3). Catalysed by aldehyde dehydrogenase (NAD+): Clopa_2141.
  cis-3-Chloro-2-propene-1-ol <=> cis-3-Chloroallyl aldehyde. cis-3-Chloro-2-propene-1-ol + NAD+ <=> cis-3-Chloroallyl aldehyde + NADH + H+ (R05234, EC 1.1.1.1). Catalysed by acetaldehyde dehydrogenase / alcohol dehydrogenase: Clopa_1347, Clopa_1400, Clopa_1767.
  cis-3-Chloroallyl aldehyde <=> cis-3-Chloroacrylic acid. cis-3-Chloroallyl aldehyde + H2O <=> cis-3-Chloroacrylic acid + 2 H+ (R05238, EC 1.2.1.3). Catalysed by aldehyde dehydrogenase (NAD+): Clopa_2141.
  Phenylpropanoate <=> trans-Cinnamate. Phenylpropanoate + NAD+ <=> trans-Cinnamate + NADH + H+ (R02252, EC 1.3.1.31). Catalysed by 2-enoate reductase: Clopa_0474, Clopa_0897.
  D-Mannonate <=> 2-Dehydro-3-deoxy-D-gluconate. D-Mannonate <=> 2-Dehydro-3-deoxy-D-gluconate + H2O (R05606, EC 4.2.1.8). Catalysed by mannonate dehydratase: Clopa_1610, Clopa_4710.
  1-Hydroxymethylnaphthalene <=> 1-Naphthaldehyde. 1-Hydroxymethylnaphthalene + NAD+ <=> 1-Naphthaldehyde + NADH + H+ (R06917, EC 1.1.1.1). Catalysed by acetaldehyde dehydrogenase / alcohol dehydrogenase: Clopa_1347, Clopa_1400, Clopa_1767.
  (2-Naphthyl)methanol <=> 2-Naphthaldehyde. (2-Naphthyl)methanol + NAD+ <=> 2-Naphthaldehyde + NADH + H+ (R06927, EC 1.1.1.1). Catalysed by acetaldehyde dehydrogenase / alcohol dehydrogenase: Clopa_1347, Clopa_1400, Clopa_1767.
  3-Hydroxy-5-oxohexanoate <=> 3-Hydroxy-5-oxohexanoyl-CoA. 3-Hydroxy-5-oxohexanoate + Acetyl-CoA <=> 3-Hydroxy-5-oxohexanoyl-CoA + Acetate (R07832, EC 2.8.3.8). Catalysed by acetate CoA/acetoacetate CoA-transferase alpha subunit: Clopa_1768; acetate CoA/acetoacetate CoA-transferase beta subunit: Clopa_1769.
  2,4-Diamino-6-nitrotoluene <=> 2,4-Diamino-6-hydroxylaminotoluene (R08034, EC 1.12.99.6, 1.2.7.4). Catalysed by anaerobic carbon-monoxide dehydrogenase iron sulfur subunit: Clopa_1483; anaerobic carbon-monoxide dehydrogenase catalytic subunit: Clopa_0057, Clopa_1484, Clopa_2128, Clopa_3232; hydrogenase large subunit: Clopa_0035, Clopa_1733, Clopa_1979; hydrogenase small subunit: Clopa_0034, Clopa_1977, Clopa_2016, Clopa_2557.

Other genes on the map
  Clopa_4223: cupin domain-containing protein [K26933; EC 4.2.99.25]

Modules complete in this genome
  Pentose phosphate pathway, non-oxidative phase, fructose-6P => ribose-5P (M00007)
  Phosphate acetyltransferase-acetate kinase pathway, acetyl-CoA => acetate (M00579)
  Nitrogen fixation, nitrogen => ammonia (M00175)

Related pathways
  Glycolysis / Gluconeogenesis; Citrate cycle (TCA cycle); Pentose phosphate pathway; Fructose and mannose metabolism; Ascorbate and aldarate metabolism; Purine metabolism; Glycine, serine and threonine metabolism; Lysine biosynthesis; Lysine degradation; Tyrosine metabolism; Phenylalanine metabolism; Benzoate degradation; Phosphonate and phosphinate metabolism; Inositol phosphate metabolism; Pyruvate metabolism; Dioxin degradation; Xylene degradation; Chloroalkane and chloroalkene degradation; Naphthalene degradation; Aminobenzoate degradation; Glyoxylate and dicarboxylate metabolism; Nitrotoluene degradation; Methane metabolism; Vitamin B6 metabolism; Nicotinate and nicotinamide metabolism; Nitrogen metabolism; Sulfur metabolism
